Lipopolysaccharide Biosynthesis / Recycling in Escherichia coli (genome 562.28698)
Subsystem of BiGGr 562_28698, a genome-scale metabolic model of Escherichia coli (genome 562.28698). It holds 72 reactions and 46 genes.
The model file names no subsystems; reactions are grouped by the subsystem or pathway that their identifiers have in BiGG, VMH, KEGG or MetaCyc, so a group may be only a fragment of its pathway.

reaction | equation | compartment | EC | gene rule | PMID
S7PI: sedoheptulose 7-phosphate isomerase | sedoheptulose 7-phosphate(2-) -> D-glycero-D-manno-heptose 7-phosphate(2-) | cytosol | 5.3.1.28 | NGEAGJBI_02128 | -
GMHEPK: D-glycero-D-manno-heptose 7-phosphate kinase | ATP(4-) + D-glycero-D-manno-heptose 7-phosphate(2-) -> ADP(3-) + D-glycero-beta-D-manno-heptose 1,7-bisphosphate(4-) + hydron | cytosol | - | NGEAGJBI_00336 | -
GMHEPPA: D-glycero-D-manno-heptose 1,7-bisphosphate phosphatase | D-glycero-beta-D-manno-heptose 1,7-bisphosphate(4-) + H2O -> D-glycero-beta-D-manno-heptose 1-phosphate(2-) + phosphate | cytosol | - | NGEAGJBI_02095 | -
GMHEPAT: D-glycero-D-manno-hepose 1-phosphate adenyltransferase | ATP(4-) + D-glycero-beta-D-manno-heptose 1-phosphate(2-) + hydron -> ADP-D-glycero-beta-D-manno-heptose(2-) + diphosphate(3-) | cytosol | 2.7.7.70 | NGEAGJBI_00336 | -
AGMHE: ADP-D-glycero-D-manno-heptose epimerase | ADP-D-glycero-beta-D-manno-heptose(2-) -> ADP-L-glycero-beta-D-manno-heptose(2-) | cytosol | 5.1.3.20 | NGEAGJBI_01177 | -
HEPT1: heptosyltransferase I (LPS core synthesis) | ADP-L-glycero-beta-D-manno-heptose(2-) + (Kdo)2-lipid A(6-) (E. coli) -> ADP(3-) + hydron + heptosyl-(KDO)2-lipid A(6-) | cytosol | 2.4 | NGEAGJBI_01175 | -
__Ecoli_panGEMs__HEPT2: Heptosyltransferase II (LPS core synthesis) | ADP-L-glycero-beta-D-manno-heptose(2-) + heptosyl-(KDO)2-lipid A(6-) -> Heptosyl-heptosyl-kdo2-lipidA + ADP(3-) + hydron | cytosol | - | NGEAGJBI_01176 | -
__Ecoli_panGEMs__HEPK1: LPS heptose kinase I (LPS core synthesis) | Heptosyl-heptosyl-kdo2-lipidA + ATP(4-) -> Phospho-heptosyl-heptosyl-kdo2-lipidA + ADP(3-) + hydron | cytosol | - | NGEAGJBI_01169 | -
__Ecoli_panGEMs__HEPT3: Heptosyltransferase III (LPS core synthesis) | Phospho-heptosyl-heptosyl-kdo2-lipidA + ADP-L-glycero-beta-D-manno-heptose(2-) -> Heptosyl-phospho-heptosyl-heptosyl-kdo2-lipidA + ADP(3-) + hydron | cytosol | - | NGEAGJBI_01167 | -
__Ecoli_panGEMs__HEPK2: LPS heptose kinase II (LPS core synthesis) | Heptosyl-phospho-heptosyl-heptosyl-kdo2-lipidA + ATP(4-) -> Phospho-heptosyl-phospho-heptosyl-heptosyl-kdo2-lipidA + ADP(3-) + hydron | cytosol | - | GAP | -
__Ecoli_panGEMs__MOAT3C: 3-deoxy-D-manno-octulosonic acid transferase III (LPS core biosynthesis) | Phospho-heptosyl-phospho-heptosyl-heptosyl-kdo2-lipidA + CMP-3-deoxy-beta-D-manno-octulosonate(2-) -> Kdo-phospho-heptosyl-phospho-heptosyl-heptosyl-kdo2-lipidA + cytidine 5'-monophosphate(2-) + hydron | cytosol | - | GAP | -
__Ecoli_panGEMs__RHAT1: Rhamnosyltransferase I (LPS core biosynthesis) | Kdo-phospho-heptosyl-phospho-heptosyl-heptosyl-kdo2-lipidA + dTDP-6-deoxy-beta-L-mannose(2-) -> Inner core oligosaccharide lipid A (E coli) + dTDP(3-) + hydron | cytosol | - | GAP | -
__Ecoli_panGEMs__GLCTR1: Glucosyltransferase I (LPS core synthesis) | Inner core oligosaccharide lipid A (E coli) + UDP-alpha-D-glucose(2-) -> Glucosyl-inner core oligosaccharide lipid A + hydron + UDP(3-) | cytosol | - | NGEAGJBI_01168 | -
__Ecoli_panGEMs__GALT1: Galactosyltransferase I (LPS core synthesis) | Glucosyl-inner core oligosaccharide lipid A + UDP-alpha-D-glucose(2-) -> Galactosyl-glucosyl-inner core oligosaccharide lipid A + hydron + UDP(3-) | cytosol | - | GAP | -
__Ecoli_panGEMs__GLCTR2: Glucosyltransferase II (LPS core synthesis) | Galactosyl-glucosyl-inner core oligosaccharide lipid A + UDP-alpha-D-glucose(2-) -> Glucosyl-galactosyl-glucosyl-inner core oligosaccharide lipid A + hydron + UDP(3-) | cytosol | - | GAP | -
__Ecoli_panGEMs__GLCTR3: Glucosyltransferase III (LPS core synthesis) | Glucosyl-galactosyl-glucosyl-inner core oligosaccharide lipid A + UDP-alpha-D-glucose(2-) -> Glucosyl-glucosyl-galactosyl-glucosyl-inner core oligosaccharide lipid A + hydron + UDP(3-) | cytosol | - | GAP | -
__Ecoli_panGEMs__HEPT4: Heptosyltransferase IV (LPS core synthesis) | Glucosyl-glucosyl-galactosyl-glucosyl-inner core oligosaccharide lipid A + ADP-L-glycero-beta-D-manno-heptose(2-) -> Core oligosaccharide lipid A + ADP(3-) + hydron | cytosol | - | GAP | -
__Ecoli_panGEMs__COLIPAabcpp: Core oligosaccharide lipid A transport via ABC system (periplasm) | Core oligosaccharide lipid A [cytosol] + ATP(4-) [cytosol] + H2O [cytosol] -> Core oligosaccharide lipid A [periplasm] + ADP(3-) [cytosol] + hydron [cytosol] + phosphate [cytosol] | several | - | NGEAGJBI_02900 | -
__Ecoli_panGEMs__LA4NTpp: 4-amino-4-deoxy-L-arabinotransferase (LPS lipid A modification, periplasmic face of membrane)) | Core oligosaccharide lipid A + Undecaprenyl phosphate-4-amino-4-deoxy-L-arabinose -> 4-Amino-4-deoxy-L-arabinose modified core oligosaccharide lipid A + ditrans,polycis-undecaprenyl phosphate(2-) | periplasm | - | NGEAGJBI_04746 | -
__Ecoli_panGEMs__ACOLIPAabctex: Arabinose modified core oligosaccharide lipid A transport via ABC system (periplasm to extracellular) | 4-Amino-4-deoxy-L-arabinose modified core oligosaccharide lipid A [periplasm] + ATP(4-) [cytosol] + H2O [cytosol] -> 4-Amino-4-deoxy-L-arabinose modified core oligosaccharide lipid A [extracellular space] + ADP(3-) [cytosol] + hydron [cytosol] + phosphate [cytosol] | several | - | NGEAGJBI_01681 and NGEAGJBI_01680 and NGEAGJBI_00490 and NGEAGJBI_00492 and NGEAGJBI_00491 and NGEAGJBI_01948 and NGEAGJBI_02541 | -
UDCPPtppi: undecaprenyl phosphate transport (cytoplasm to periplasm) | ditrans,polycis-undecaprenyl phosphate(2-) [periplasm] -> ditrans,polycis-undecaprenyl phosphate(2-) [cytosol] | several | - | - | -
__Ecoli_panGEMs__UPLA4FNT: Undecaprenyl phosphate-L-Ara4FN transferase | ditrans,polycis-undecaprenyl phosphate(2-) + UDP-4-deoxy-4-formamido-beta-L-arabinopyranose(2-) -> Undecaprenyl phosphate-4-amino-4-formyl-L-arabinose + UDP(3-) | cytosol | - | NGEAGJBI_04743 | -
__Ecoli_panGEMs__UPLA4FNF: Undecaprenyl phosphate-L-Ara4FN formylase | Undecaprenyl phosphate-4-amino-4-formyl-L-arabinose + H2O -> Undecaprenyl phosphate-4-amino-4-deoxy-L-arabinose + formate | cytosol | - | NGEAGJBI_04745 | -
__Ecoli_panGEMs__ULA4Ntppi: Transport (cytoplasm to periplasm) | Undecaprenyl phosphate-4-amino-4-deoxy-L-arabinose [cytosol] -> Undecaprenyl phosphate-4-amino-4-deoxy-L-arabinose [periplasm] | several | - | NGEAGJBI_04748 and NGEAGJBI_04747 | -
__Ecoli_panGEMs__COLIPAKpp: Lipid A core kinase (periplasm) | Core oligosaccharide lipid A + ditrans,polycis-undecaprenyl diphosphate(3-) -> Core oligosaccharide lipid A diphosphate + ditrans,polycis-undecaprenyl phosphate(2-) | periplasm | - | NGEAGJBI_04663 | -
__Ecoli_panGEMs__COLIPAPabctex: Core oligosaccharide lipid A diphosphate transport via ABC system (periplasm to extracellular) | Core oligosaccharide lipid A diphosphate [periplasm] + ATP(4-) [cytosol] + H2O [cytosol] -> Core oligosaccharide lipid A diphosphate [extracellular space] + ADP(3-) [cytosol] + hydron [cytosol] + phosphate [cytosol] | several | - | NGEAGJBI_01681 and NGEAGJBI_01680 and NGEAGJBI_00490 and NGEAGJBI_00492 and NGEAGJBI_00491 and NGEAGJBI_01948 and NGEAGJBI_02541 | -
__Ecoli_panGEMs__COLIPAabctex: Core oligosaccharide lipid A transport via ABC system (periplasm to extracellular) | Core oligosaccharide lipid A [periplasm] + ATP(4-) [cytosol] + H2O [cytosol] -> Core oligosaccharide lipid A [extracellular space] + ADP(3-) [cytosol] + hydron [cytosol] + phosphate [cytosol] | several | - | NGEAGJBI_02541 and NGEAGJBI_00491 and NGEAGJBI_01681 and NGEAGJBI_00492 and NGEAGJBI_00490 and NGEAGJBI_01948 and NGEAGJBI_01680 | -
__Ecoli_panGEMs__LIPAHT2ex: Core oligosaccharide lipid A:hexadecanoate transferase (n-C16:0) (extracellular membrane) | Core oligosaccharide lipid A + hydron + hexadecanoate -> Hepta-acylated core oligosaccharide lipid A (E. coli) + H2O | extracellular space | - | NGEAGJBI_02523 | -
__Ecoli_panGEMs__O16A4Lpp: O16 anitgen (x4) ligase (periplasm) | Core oligosaccharide lipid A + (O16 antigen)x4 undecaprenyl diphosphate -> (O16 antigen)x4 core oligosaccharide lipid A + hydron + ditrans,polycis-undecaprenyl diphosphate(3-) | periplasm | - | GAP | -
__Ecoli_panGEMs__O16A4COLIPAabctex: O16 antigen (x4) core oligosaccharide lipid A transport via ABC system (periplasm to extracellular) | (O16 antigen)x4 core oligosaccharide lipid A [periplasm] + ATP(4-) [cytosol] + H2O [cytosol] -> (O16 antigen)x4 core oligosaccharide lipid A [extracellular space] + ADP(3-) [cytosol] + hydron [cytosol] + phosphate [cytosol] | several | - | NGEAGJBI_01681 and NGEAGJBI_01680 and NGEAGJBI_00490 and NGEAGJBI_00492 and NGEAGJBI_00491 and NGEAGJBI_01948 and NGEAGJBI_02541 | -
__Ecoli_panGEMs__ECA4OALpp: Enterobacterial common antigen (x4) O-antigen ligase (periplasm) | Core oligosaccharide lipid A + (enterobacterial common antigen)x4 undecaprenyl-diphosphate -> (enterobacterial common antigen)x4 core oligosaccharide lipid A + hydron + ditrans,polycis-undecaprenyl diphosphate(3-) | periplasm | - | GAP | -
__Ecoli_panGEMs__ECA4COLIPAabctex: Enterobacterial common antigen (x4) core oligosaccharide lipid A transport via ABC system (periplasm to extracellular) | (enterobacterial common antigen)x4 core oligosaccharide lipid A [periplasm] + ATP(4-) [cytosol] + H2O [cytosol] -> (enterobacterial common antigen)x4 core oligosaccharide lipid A [extracellular space] + ADP(3-) [cytosol] + hydron [cytosol] + phosphate [cytosol] | several | - | NGEAGJBI_01681 and NGEAGJBI_01680 and NGEAGJBI_00490 and NGEAGJBI_00492 and NGEAGJBI_00491 and NGEAGJBI_01948 and NGEAGJBI_02541 | -
KDOPS: 3-deoxy -D-manno-octulosonic -acid 8-phosphate synthase | aldehydo-D-arabinose 5-phosphate(2-) + H2O + phosphonatoenolpyruvate -> 3-deoxy-alpha-D-manno-2-octulosonate-8-phosphate(3-) + phosphate | cytosol | 2.5.1.55 | NGEAGJBI_03329 | -
KDOPP: 3-deoxy-manno-octulosonate-8-phosphatase | H2O + 3-deoxy-alpha-D-manno-2-octulosonate-8-phosphate(3-) -> 3-deoxy-alpha-D-manno-oct-2-ulosonate + phosphate | cytosol | 3.1.3.45 | NGEAGJBI_00489 | -
KDOCT2: 3-deoxy-manno-octulosonate cytidylyltransferase | CTP(4-) + 3-deoxy-alpha-D-manno-oct-2-ulosonate -> CMP-3-deoxy-beta-D-manno-octulosonate(2-) + diphosphate(3-) | cytosol | 2.7.7.38 | NGEAGJBI_02904 | -
MOAT: 3-deoxy-D-manno-octulosonic acid transferase | CMP-3-deoxy-beta-D-manno-octulosonate(2-) + lipid IVA(4-) -> cytidine 5'-monophosphate(2-) + hydron + (KDO)-lipid IVA(5-) | cytosol | 2.4.99.12 | NGEAGJBI_01166 | -
MOAT2: 3-deoxy-D-manno-octulosonic acid transferase | CMP-3-deoxy-beta-D-manno-octulosonate(2-) + (KDO)-lipid IVA(5-) -> cytidine 5'-monophosphate(2-) + hydron + (KDO)2-lipid IVA(6-) | cytosol | 2.4.99.13 | NGEAGJBI_01166 | -
__Ecoli_panGEMs__EDTXS1: Endotoxin Synthesis (lauroyl transferase) | Dodecanoyl-ACP (n-C12:0ACP) + (KDO)2-lipid IVA(6-) -> Acyl carrier protein + KDO(2)-lipid IV(A) with laurate | cytosol | - | NGEAGJBI_03106 | -
__Ecoli_panGEMs__UAGAAT: UDP-N-acetylglucosamine acyltransferase | (R)-3-Hydroxytetradecanoyl-[acyl-carrier protein] + UDP-N-acetyl-alpha-D-glucosamine(2-) <-> Acyl carrier protein + UDP-3-O-[(3R)-3-hydroxytetradecanoyl]-N-acetylglucosamine(2-) | cytosol | - | NGEAGJBI_03145 and NGEAGJBI_02075 | -
UHGADA: UDP-3-O-acetylglucosamine deacetylase | H2O + UDP-3-O-[(3R)-3-hydroxytetradecanoyl]-N-acetylglucosamine(2-) -> acetate + UDP-3-O-[(3R)-3-hydroxytetradecanoyl]-alpha-D-glucosamine(1-) | cytosol | 3.5.1.108 | NGEAGJBI_01988 | -
__Ecoli_panGEMs__U23GAAT: UDP-3-O-(3-hydroxymyristoyl)glucosamine acyltransferase | (R)-3-Hydroxytetradecanoyl-[acyl-carrier protein] + UDP-3-O-[(3R)-3-hydroxytetradecanoyl]-alpha-D-glucosamine(1-) -> Acyl carrier protein + UDP-2,3-bis(3-hydroxytetradecanoyl)glucosamine + hydron | cytosol | - | NGEAGJBI_02073 | -
__Ecoli_panGEMs__USHD: UDP-sugar hydrolase | UDP-2,3-bis(3-hydroxytetradecanoyl)glucosamine + H2O -> 2 hydron + lipid X(2-) + uridine 5'-monophosphate(2-) | cytosol | - | NGEAGJBI_02394 | -
__Ecoli_panGEMs__LPADSS: Lipid A disaccaride synthase | UDP-2,3-bis(3-hydroxytetradecanoyl)glucosamine + lipid X(2-) -> hydron + 2,3,2',3'-tetrakis(3-hydroxytetradecanoyl)-alpha-D-glucosaminyl-1,6-beta-D-glucosamine 1-phosphate(2-) + UDP(3-) | cytosol | - | NGEAGJBI_02076 | -
TDSK: Tetraacyldisaccharide 4'kinase | ATP(4-) + 2,3,2',3'-tetrakis(3-hydroxytetradecanoyl)-alpha-D-glucosaminyl-1,6-beta-D-glucosamine 1-phosphate(2-) -> ADP(3-) + hydron + lipid IVA(4-) | cytosol | 2.7.1.130 | NGEAGJBI_02901 | -
__Ecoli_panGEMs__EDTXS2: Endotoxin Synthesis (myristoyl transferase) | KDO(2)-lipid IV(A) with laurate + Myristoyl-ACP (n-C14:0ACP) -> Acyl carrier protein + (Kdo)2-lipid A(6-) (E. coli) | cytosol | - | NGEAGJBI_04174 | -
LIPAabcpp: lipid A transport via ABC system (periplasm) | ATP(4-) [cytosol] + H2O [cytosol] + (Kdo)2-lipid A(6-) (E. coli) [cytosol] -> ADP(3-) [cytosol] + hydron [cytosol] + (Kdo)2-lipid A(6-) (E. coli) [periplasm] + phosphate [cytosol] | several | - | NGEAGJBI_02900 | -
__Ecoli_panGEMs__PETNT161pp: Phosphoethanolamine transferase (c-C16:1) | Phosphatidylethanolamine (dihexadec-9enoyl, n-C16:1) + (Kdo)2-lipid A(6-) (E. coli) -> 1,2-di-palmitoleoyl-2-sn-glycerol + Phosphoethanolamine KDO(2)-lipid (A) | periplasm | - | NGEAGJBI_01255 | -
__Ecoli_panGEMs__ENLIPAabctex: Phosphoethanolamine lipid A transport via ABC system (periplasm to extracellular) | Phosphoethanolamine KDO(2)-lipid (A) [periplasm] + ATP(4-) [cytosol] + H2O [cytosol] -> Phosphoethanolamine KDO(2)-lipid (A) [extracellular space] + ADP(3-) [cytosol] + hydron [cytosol] + phosphate [cytosol] | several | - | NGEAGJBI_01681 and NGEAGJBI_01680 and NGEAGJBI_00490 and NGEAGJBI_00492 and NGEAGJBI_00491 and NGEAGJBI_01948 and NGEAGJBI_02541 | -
LIPAabctex: lipid A transport via ABC system (periplasm to extracellular) | ATP(4-) [cytosol] + H2O [cytosol] + (Kdo)2-lipid A(6-) (E. coli) [periplasm] -> ADP(3-) [cytosol] + hydron [cytosol] + (Kdo)2-lipid A(6-) (E. coli) [extracellular space] + phosphate [cytosol] | several | - | NGEAGJBI_01681 and NGEAGJBI_01680 and NGEAGJBI_00490 and NGEAGJBI_00492 and NGEAGJBI_00491 and NGEAGJBI_01948 and NGEAGJBI_02541 | -
__Ecoli_panGEMs__LIPAHTex: Lipid A:hexadecanoate transferase (n-C16:0) (extracellular membrane) | hydron + hexadecanoate + (Kdo)2-lipid A(6-) (E. coli) -> Hepta-acylated KDO(2)-lipid (A) + H2O | extracellular space | - | NGEAGJBI_02523 | -
__Ecoli_panGEMs__PETNT181pp: Phosphoethanolamine transferase (c-C16:1) | Phosphatidylethanolamine (dioctadec-11-enoyl, n-C18:1) + (Kdo)2-lipid A(6-) (E. coli) -> 1,2-di-[(11Z)-octadecenoyl]glycerol + Phosphoethanolamine KDO(2)-lipid (A) | periplasm | - | NGEAGJBI_01255 | -
__Ecoli_panGEMs__EDTXS3: Endotoxin Synthesis (palmitoleoyl ACP) | Cis-hexadec-9-enoyl-[acyl-carrier protein] (n-C16:1) + (KDO)2-lipid IVA(6-) -> Acyl carrier protein + KDO(2)-lipid IV(A) with palmitoleoyl | cytosol | - | NGEAGJBI_04857 | -
__Ecoli_panGEMs__EDTXS4: Endotoxin Synthesis (myristoyl transferase) | KDO(2)-lipid IV(A) with palmitoleoyl + Myristoyl-ACP (n-C14:0ACP) -> Acyl carrier protein + Cold adapted KDO(2)-lipid (A) | cytosol | - | NGEAGJBI_04174 | -
__Ecoli_panGEMs__LIPACabcpp: Lipid (cold) A transport via ABC system (periplasm) | Cold adapted KDO(2)-lipid (A) [cytosol] + ATP(4-) [cytosol] + H2O [cytosol] -> Cold adapted KDO(2)-lipid (A) [periplasm] + ADP(3-) [cytosol] + hydron [cytosol] + phosphate [cytosol] | several | - | NGEAGJBI_02900 | -
__Ecoli_panGEMs__CLIPAabctex: Cold lipid A transport via ABC system (periplasm to extracellular) | Cold adapted KDO(2)-lipid (A) [periplasm] + ATP(4-) [cytosol] + H2O [cytosol] -> Cold adapted KDO(2)-lipid (A) [extracellular space] + ADP(3-) [cytosol] + hydron [cytosol] + phosphate [cytosol] | several | - | NGEAGJBI_01681 and NGEAGJBI_01680 and NGEAGJBI_00490 and NGEAGJBI_00492 and NGEAGJBI_00491 and NGEAGJBI_01948 and NGEAGJBI_02541 | -
ECAtpp: enterobacterial common antigen transferase (flippase, cytoplasm to periplasm) | alpha-D-FucNAc4-(1->4)-beta-D-ManNAcA-(1->4)-D-GlcNAc-undecaprenyl diphosphate(3-) [cytosol] -> alpha-D-FucNAc4-(1->4)-beta-D-ManNAcA-(1->4)-D-GlcNAc-undecaprenyl diphosphate(3-) [periplasm] | several | - | NGEAGJBI_00987 | -
__Ecoli_panGEMs__ECAP1pp: Enterobacterial common antigen polymerase (periplasm) | 2 alpha-D-FucNAc4-(1->4)-beta-D-ManNAcA-(1->4)-D-GlcNAc-undecaprenyl diphosphate(3-) -> (enterobacterial common antigen)x2 undecaprenyl-diphosphate + hydron + ditrans,polycis-undecaprenyl diphosphate(3-) | periplasm | - | NGEAGJBI_00994 and NGEAGJBI_00985 | -
__Ecoli_panGEMs__ECAP2pp: Enterobacterial common antigen polymerase (periplasm) | (enterobacterial common antigen)x2 undecaprenyl-diphosphate + alpha-D-FucNAc4-(1->4)-beta-D-ManNAcA-(1->4)-D-GlcNAc-undecaprenyl diphosphate(3-) -> (enterobacterial common antigen)x3 undecaprenyl-diphosphate + hydron + ditrans,polycis-undecaprenyl diphosphate(3-) | periplasm | - | NGEAGJBI_00994 and NGEAGJBI_00985 | -
__Ecoli_panGEMs__ECAP3pp: Enterobacterial common antigen polymerase (periplasm) | (enterobacterial common antigen)x3 undecaprenyl-diphosphate + alpha-D-FucNAc4-(1->4)-beta-D-ManNAcA-(1->4)-D-GlcNAc-undecaprenyl diphosphate(3-) -> (enterobacterial common antigen)x4 undecaprenyl-diphosphate + hydron + ditrans,polycis-undecaprenyl diphosphate(3-) | periplasm | - | NGEAGJBI_00994 and NGEAGJBI_00985 | -
UDPGDC: UDP-glucuronate C-4'' decarboxylase | NAD(1-) + UDP-alpha-D-glucuronate(3-) -> CO2 + NADH(2-) + UDP-beta-L-threo-pentopyranos-4-ulose(2-) | cytosol | 1.1.1.305 | NGEAGJBI_04744 | -
UDPKAAT: UDP-4''-ketopentose:UDP-4-amino-4-deoxy-L-arabinose aminotransferase | L-glutamate(1-) + UDP-beta-L-threo-pentopyranos-4-ulose(2-) <-> 2-oxoglutarate(2-) + UDP-4-amino-4-deoxy-beta-L-arabinopyranose(1-) | cytosol | 2.6.1.87 | NGEAGJBI_04504 | -
ULA4NFT: UDP-L-Ara4N formyltransferase | (6R)-10-formyltetrahydrofolate(2-) + UDP-4-amino-4-deoxy-beta-L-arabinopyranose(1-) -> hydron + (6S)-5,6,7,8-tetrahydrofolate(2-) + UDP-4-deoxy-4-formamido-beta-L-arabinopyranose(2-) | cytosol | 2.1.2.13 | NGEAGJBI_04744 | -
K2L4Aabctex: KDO(2)-lipid IV A transport via ABC system (periplasm to extracellular) | ATP(4-) [cytosol] + H2O [cytosol] + (KDO)2-lipid IVA(6-) [periplasm] -> ADP(3-) [cytosol] + hydron [cytosol] + (KDO)2-lipid IVA(6-) [extracellular space] + phosphate [cytosol] | several | - | NGEAGJBI_01681 and NGEAGJBI_01680 and NGEAGJBI_00490 and NGEAGJBI_00492 and NGEAGJBI_00491 and NGEAGJBI_01948 and NGEAGJBI_02541 | -
3HBZCT: 3-hydroxybenzoyl-CoA thioesterase | 3-hydroxybenzoyl-CoA(4-) + H2O -> 3-hydroxybenzoic acid + coenzyme A(4-) | cytosol | - | NGEAGJBI_02496 | -
__Ecoli_panGEMs__O16AT: Rhamanosyl-N-acetylglucosamyl-undecaprenyl diphosphate O-acetyltransferase (LPS O16 antigen biosynthesis) | Rhamanosyl-N-acetylglucosamyl-undecaprenyl diphosphate + acetyl-CoA(4-) -> O-acetyl-rhamanosyl-N-acetylglucosamyl-undecaprenyl diphosphate + coenzyme A(4-) | cytosol | - | GAP | -
__Ecoli_panGEMs__O16GLCT1: Glucosyltransferase I (LPS O16 antigen biosynthesis) | O-acetyl-rhamanosyl-N-acetylglucosamyl-undecaprenyl diphosphate + UDP-alpha-D-glucose(2-) -> Glucosyl-O-acetyl-rhamanosyl-N-acetylglucosamyl-undecaprenyl diphosphate + hydron + UDP(3-) | cytosol | - | GAP | -
__Ecoli_panGEMs__O16GALFT: Galactofuranosyltransferase (LPS O16 antigen biosynthesis) | Glucosyl-O-acetyl-rhamanosyl-N-acetylglucosamyl-undecaprenyl diphosphate + UDP-alpha-D-galactofuranose(2-) -> Galactofuranosyl-glucosyl-O-acetyl-rhamanosyl-N-acetylglucosamyl-undecaprenyl diphosphate + hydron + UDP(3-) | cytosol | - | GAP | -
__Ecoli_panGEMs__O16GLCT2: Glucosyltransferase II (LPS O16 antigen biosynthesis) | Galactofuranosyl-glucosyl-O-acetyl-rhamanosyl-N-acetylglucosamyl-undecaprenyl diphosphate + UDP-alpha-D-glucose(2-) -> O16 antigen undecaprenyl diphosphate + hydron + UDP(3-) | cytosol | - | - | -
__Ecoli_panGEMs__O16AUNDtpp: O16 antigen (flippase, cytoplasm to periplasm) | O16 antigen undecaprenyl diphosphate [cytosol] -> O16 antigen undecaprenyl diphosphate [periplasm] | several | - | GAP | -
__Ecoli_panGEMs__O16AP2pp: O16 antigen polymerase (periplasm) | (O16 antigen)x2 undecaprenyl diphosphate + O16 antigen undecaprenyl diphosphate -> (O16 antigen)x3 undecaprenyl diphosphate + hydron + ditrans,polycis-undecaprenyl diphosphate(3-) | periplasm | - | GAP | -
__Ecoli_panGEMs__O16AP3pp: O16 antigen polymerase (periplasm) | (O16 antigen)x3 undecaprenyl diphosphate + O16 antigen undecaprenyl diphosphate -> (O16 antigen)x4 undecaprenyl diphosphate + hydron + ditrans,polycis-undecaprenyl diphosphate(3-) | periplasm | - | GAP | -
__Ecoli_panGEMs__O16AP1pp: O16 antigen polymerase (periplasm) | 2 O16 antigen undecaprenyl diphosphate -> (O16 antigen)x2 undecaprenyl diphosphate + hydron + ditrans,polycis-undecaprenyl diphosphate(3-) | periplasm | - | GAP | -

Genes: NGEAGJBI_01166, NGEAGJBI_02394, NGEAGJBI_02076, NGEAGJBI_02901, NGEAGJBI_02904, NGEAGJBI_03106, NGEAGJBI_04174, NGEAGJBI_04857, NGEAGJBI_02095, NGEAGJBI_02128, NGEAGJBI_01177, NGEAGJBI_00336, NGEAGJBI_03329, NGEAGJBI_00489, NGEAGJBI_02073, NGEAGJBI_01988, NGEAGJBI_03145, NGEAGJBI_02075, NGEAGJBI_02523, NGEAGJBI_01168, NGEAGJBI_02900, NGEAGJBI_00994, NGEAGJBI_00985, NGEAGJBI_04746, NGEAGJBI_00987, NGEAGJBI_04744, NGEAGJBI_04504, NGEAGJBI_04743, NGEAGJBI_04745, NGEAGJBI_04748, NGEAGJBI_04747, NGEAGJBI_01175, NGEAGJBI_01176, NGEAGJBI_01169, NGEAGJBI_01255, NGEAGJBI_01681, NGEAGJBI_01680, NGEAGJBI_00490, NGEAGJBI_00492, NGEAGJBI_00491, NGEAGJBI_01948, NGEAGJBI_02541, NGEAGJBI_04663, NGEAGJBI_02496, GAP, NGEAGJBI_01167